One subsystem of GCA_900447045.1 (dienerlab/2026_strain_course), a genome-scale metabolic model of an organism or community that the file does not name: 29 reactions and 3 genes.

reaction | equation | compartment | EC | gene rule | PMID
Succinyl-CoA:acetyl-CoA C-acyltransferase | CoA + 3-Oxoadipyl-CoA → Acetyl-CoA + Succinyl-CoA | cytosol | 2.3.1.16, 2.3.1.9 | UAWH01000005_1_239 | -
Acetyl-CoA:acetyl-CoA C-acetyltransferase | 2 Acetyl-CoA ⇌ CoA + Acetoacetyl-CoA | cytosol | 2.3.1.16, 2.3.1.9 | UAWH01000005_1_239 | -
(R)-3-Hydroxybutanoyl-CoA:NADP+ oxidoreductase | H+ + NADPH + Acetoacetyl-CoA → NADP + (R)-3-Hydroxybutanoyl-CoA | cytosol | 1.1.1.36 | UAWH01000014_1_149 | -
(S)-3-Hydroxybutanoyl-CoA:NADP+ oxidoreductase | 2 H+ + NADPH + Acetoacetyl-CoA → NADP + 3-Hydroxybutanoyl-CoA | cytosol | 1.1.1.157 | UAWH01000014_1_138 or UAWH01000014_1_149 | -
3_Hydroxybutyryl_CoA_reductase | NAD + M_3_Hydroxybutyryl_CoA ⇌ 2 H+ + NADH + Acetoacetyl-CoA | cytosol | 1.1.1.36 | UAWH01000014_1_149 | -
acetyl-CoA:propanoyl-CoA 2-C-acetyltransferase | Acetyl-CoA + Propionyl-CoA ⇌ CoA + 2-Methylacetoacetyl-CoA | cytosol | 2.3.1.16, 2.3.1.9 | UAWH01000005_1_239 | -
butanoyl-CoA:acetyl-CoA C-butanoyltransferase | Acetyl-CoA + Butyryl-CoA ⇌ CoA + 3-Oxohexanoyl-CoA | cytosol | 2.3.1.16, 2.3.1.9 | UAWH01000005_1_239 | -
(3R)-3-Hydroxyacyl-CoA:NADP+ oxidoreductase | H+ + NADPH + 3-Oxohexanoyl-CoA ⇌ NADP + (R)-Hydroxyhexanoyl-CoA | cytosol | 1.1.1.36 | UAWH01000014_1_149 | -
Octanoyl-CoA:acetyl-CoA C-acyltransferase | Acetyl-CoA + Octanoyl-CoA ⇌ CoA + 3-Oxodecanoyl-CoA | cytosol | 2.3.1.16, 2.3.1.9 | UAWH01000005_1_239 | -
(3R)-3-Hydroxyacyl-CoA:NADP+ oxidoreductase | H+ + NADPH + 3-Oxodecanoyl-CoA ⇌ NADP + (R)-Hydroxydecanoyl-CoA | cytosol | 1.1.1.36 | UAWH01000014_1_149 | -
myristoyl-CoA:acetylCoA C-myristoyltransferase | Acetyl-CoA + Myristoyl-CoA ⇌ CoA + 3-Oxopalmitoyl-CoA | cytosol | 2.3.1.16, 2.3.1.9 | UAWH01000005_1_239 | -
Decanoyl-CoA:acetyl-CoA C-acyltransferase | Acetyl-CoA + Decanoyl-CoA ⇌ CoA + 3-Oxododecanoyl-CoA | cytosol | 2.3.1.16, 2.3.1.9 | UAWH01000005_1_239 | -
(R)-Hydroxyacyl-CoA:NADP oxidoreductase | H+ + NADPH + 3-Oxododecanoyl-CoA ⇌ NADP + (R)-3-Hydroxydodecanoyl-CoA | cytosol | 1.1.1.36 | UAWH01000014_1_149 | -
Hexanoyl-CoA:acetyl-CoA C-acyltransferase | Acetyl-CoA + Hexanoyl-CoA ⇌ CoA + 3-Oxooctanoyl-CoA | cytosol | 2.3.1.16, 2.3.1.9 | UAWH01000005_1_239 | -
(3R)-3-Hydroxyacyl-CoA:NADP+ oxidoreductase | H+ + NADPH + 3-Oxooctanoyl-CoA ⇌ NADP + (R)-Hydroxyoctanoyl-CoA | cytosol | 1.1.1.36 | UAWH01000014_1_149 | -
rxn03796 | CoA + Benzoyl acetyl-CoA ⇌ H+ + Acetyl-CoA + Benzoyl-CoA | cytosol | 2.3.1.16, 2.3.1.9 | UAWH01000005_1_239 | -
Acyl-CoA:acetyl-CoA C-acyltransferase | Acetyl-CoA + Acyl-CoA ⇌ CoA + 3-Oxoacyl-CoA | cytosol | 2.3.1.16, 2.3.1.9 | UAWH01000005_1_239 | -
(3R)-3-Hydroxyacyl-CoA:NADP+ oxidoreductase | NADP + (R)-3-Hydroxyacyl-CoA ⇌ H+ + NADPH + 3-Oxoacyl-CoA | cytosol | 1.1.1.36 | - | -
Lauroyl-CoA:acetyl-CoA C-acyltransferase | Acetyl-CoA + Lauroyl-CoA ⇌ CoA + 3-Oxotetradecanoyl-CoA | cytosol | 2.3.1.16, 2.3.1.9 | UAWH01000005_1_239 | -
(3R)-3-Hydroxyacyl-CoA:NADP+ oxidoreductase | H+ + NADPH + 3-Oxotetradecanoyl-CoA ⇌ NADP + (R)-3-hydroxytetradecanoyl-coa | cytosol | 1.1.1.36 | UAWH01000014_1_149 | -
rxn07681 | Acetyl-CoA + OPC6-CoA ⇌ CoA + 3-Oxo-OPC8-CoA | cytosol | 2.3.1.16, 2.3.1.9 | UAWH01000005_1_239 | -
rxn07685 | Acetyl-CoA + OPC4-CoA ⇌ CoA + 3-Oxo-OPC6-CoA | cytosol | 2.3.1.16, 2.3.1.9 | UAWH01000005_1_239 | -
rxn07689 | Acetyl-CoA + (+)-7-Isojasmonic acid CoA ⇌ CoA + 3-Oxo-OPC4-CoA | cytosol | 2.3.1.16, 2.3.1.9 | UAWH01000005_1_239 | -
rxn07727 | Acetyl-CoA + (4Z,7Z,10Z,13Z,16Z,19Z)-Docosahexaenoyl-CoA ⇌ CoA + (6Z,9Z,12Z,15Z,18Z,21Z)-3-Oxotetracosahexa-6,9,12,15,18,21-enoyl-CoA | cytosol | 2.3.1.16, 2.3.1.9 | UAWH01000005_1_239 | -
rxn07743 | Acetyl-CoA + (4Z,7Z,10Z,13Z,16Z)-Docosapentaenoyl-CoA ⇌ CoA + (6Z,9Z,12Z,15Z,18Z)-3-Oxotetracosapenta-6,9,12,15,18-enoyl-CoA | cytosol | 2.3.1.16, 2.3.1.9 | UAWH01000005_1_239 | -
7-methyl-3-oxo-6-octenoyl-CoA:acetyl-CoA C-acyltransferase | CoA + 7-Methyl-3-oxo-6-octenoyl-CoA ⇌ Acetyl-CoA + 5-Methylhex-4-enoyl-CoA | cytosol | 2.3.1.16, 2.3.1.9 | UAWH01000005_1_239 | -
3-methylcrotonyl-CoA:acetyl-CoA C-acyltransferase | CoA + 5-Methyl-3-oxo-4-hexenoyl-CoA ⇌ H+ + Acetyl-CoA + Dimethylacryloyl-CoA | cytosol | 2.3.1.16, 2.3.1.9 | UAWH01000005_1_239 | -
acetyl-CoA C-acyltransferase, putative / 3-ketoacyl-CoA thiolase, putative | CoA + 3alpha,7alpha-Dihydroxy-5beta-24-oxocholestanoyl-CoA → Propionyl-CoA + Chenodeoxyglycocholoyl-CoA | cytosol | 2.3.1.16, 2.3.1.9 | UAWH01000005_1_239 | -
3-ketoacyl-CoA thiolase | CoA + 3-Oxostearoyl-CoA → H+ + Acetyl-CoA + Palmitoyl-CoA | cytosol | 2.3.1.16, 2.3.1.9 | UAWH01000005_1_239 | -

Genes: UAWH01000005_1_239, UAWH01000014_1_149, UAWH01000014_1_138

Subsystem: polyhydroxybutanoate biosynthesis